AGORA2 Micrococcus luteus SK58: Reactions with no subsystem
Organism: Micrococcus luteus SK58
1 reaction.

1. bio1
   0.0079397 10-Formyltetrahydrofolate + 0.0079397 2-Demethylmenaquinone 8 + 0.0079397 5-Methyltetrahydrofolate + 0.0079397 acyl carrier protein + 0.0018061 Peptidoglycan polymer (n subunits) + 0.0079397 Adenosylcobalamin + 0.0018061 Anteisoheptadecanoyllipoteichoic acid (n=24), linked, unsubstituted + 0.0018061 Anteisoheptadecanoyllipoteichoic acid (n=24), linked, N-acetyl-D-glucosamine + 0.0018061 Anteisoheptadecanoyllipoteichoic acid (n=24), linked, D-alanine substituted + 0.0018061 Anteisoheptadecanoyllipoteichoic acid (n=24), linked, glucose substituted + 0.26756 L-alanine + 0.0079397 S-Adenosyl-L-methionine + 0.1934 L-arginine + 0.14833 L-asparagine + 0.14833 L-aspartate + 41.2914 ATP + 0.0079397 calcium(2+) + 0.0079397 Chloride + 0.0085871 cardiolipin (tetraoctadecanoyl, n-C18:0) + 0.0085871 cardiolipin (14-methyl-hexadecanoyl, anteiso-C17) + 0.0085871 cardiolipin (15-methyl-hexadecanoyl, iso-C17) + 0.0079397 CoA + 0.0079397 Co2+ + 0.026124 CTP + 0.0079397 Cu2+ + 0.056954 L-cysteine + 0.0073347 dATP + 0.019532 dCTP + 0.019532 dGTP + DNA replication + 0.0073347 dTTP + 0.0079397 FAD + 0.0079397 Fe2+ + 0.0079397 Fe3+ + 0.261 L-glutamine + 0.261 L-glutamate + 0.40933 Glycine + 0.0018061 glycerol teichoic acid (n=45), linked, unsubstituted + 0.0018061 glycerol teichoic acid (n=45), linked, D-ala substituted + 0.0018061 glycerol teichoic acid (n=45), linked, glucose substituted + 0.0079397 Reduced glutathione + 0.042403 GTP + 41.257 H+ + 0.081948 L-histidine + 0.0018061 Isoheptadecanoyllipoteichoic acid (n=24), linked, unsubstituted + 0.0018061 Isoheptadecanoyllipoteichoic acid (n=24), linked, N-acetyl-D-glucosamine + 0.0018061 Isoheptadecanoyllipoteichoic acid (n=24), linked, D-alanine substituted + 0.0018061 Isoheptadecanoyllipoteichoic acid (n=24), linked, glucose substituted + 0.27043 L-isoleucine + 0.0079397 potassium + 0.34746 L-leucine + 0.3237 L-lysine + 0.1135 L-methionine + 0.0079397 magnesium + 0.0079397 Mn2+ + 0.0079397 Menaquinone 8 + 0.0079397 NAD+ + 0.0079397 NADP+ + 0.0085871 phosphatidylethanolamine (dioctadecanoyl, n-C18:0) + 0.0085871 Phosphatidylethanolamine (14-methyl-hexadecanoyl, anteiso-C17) + 0.0085871 Phosphatidylethanolamine (15-methyl-hexadecanoyl, iso-C17) + 0.0085871 Phosphatidylglycerol (dioctadecanoyl, n-C18:0) + 0.0085871 Phosphatidylglycerol (14-methyl-hexadecanoyl, anteiso-C17) + 0.0085871 Phosphatidylglycerol (15-methyl-hexadecanoyl, iso-C17) + 0.17619 L-phenylalanine + 0.0079397 Protoheme + 0.16103 L-proline + Protein biosynthesis + 0.0079397 Putrescine + 0.0079397 Pyridoxal 5-phosphate + 0.0079397 Ubiquinone-8 + 0.0079397 Riboflavin + RNA transcription + 0.21675 L-serine + 0.0079397 Siroheme + 0.0079397 sulfate + 0.0079397 Spermidine + 0.0018061 Stearoyllipoteichoic acid (n=24), linked, unsubstituted + 0.0018061 Stearoyllipoteichoic acid (n=24), linked, N-acetyl-D-glucosamine + 0.0018061 Stearoyllipoteichoic acid (n=24), linked, D-alanine substituted + 0.0018061 Stearoyllipoteichoic acid (n=24), linked, glucose substituted + 0.0018061 minor teichoic acid (acetylgalactosamine glucose phosphate, n=30) + 0.0079397 5,6,7,8-Tetrahydrofolate + 0.0079397 Thiamine diphosphate + 0.18684 L-threonine + 0.054496 L-tryptophan + 0.11104 L-tyrosine + 0.0018061 Undecaprenyl diphosphate + 0.028225 UTP + 0.30772 L-valine + 0.0079397 Zinc -> 0.0072242 Peptidoglycan polymer (n-1 subunits) + 41.257 ADP + 0.0079397 apoprotein + Produced biomass + 0.0079397 Cobinamide + 0.0079397 5,6-Dimethylbenzimidazole + 45.354 H2O + 41.2491 phosphate + 0.18488 Diphosphate  (cytoplasm)